One subsystem of 1316409.3 (emmamglass/Bacterial_Pathogens_GENRE_Database), a genome-scale metabolic model of Streptococcus sp. HSISB1: 84 reactions and 102 genes.
The model file names no subsystems; reactions are grouped by the subsystem or pathway that their identifiers have in BiGG, VMH, KEGG or MetaCyc, so a group may be only a fragment of its pathway.
The model names genes by KEGG entries, such as sga:GALLO_0076. These are probably homologs, not this organism's own genes.

1. AMP polynucleotidylexotransferase, EC 2.7.7.19, 2.7.7.48, 2.7.7.6
   PPi => ATP  (cytosol)
   Genes: sga:GALLO_0076 or sgg:SGGBAA2069_c04250 or sif:Sinf_0095 or coo:CCU_27490 or sga:GALLO_0085 or sif:Sinf_0094 or sif:Sinf_0280

2. Gtp:Rna Guanylyltransferase (Dna-Directed), EC 2.7.7.48, 2.7.7.6
   PPi => GTP  (cytosol)
   Genes: sga:GALLO_0076 or sgg:SGGBAA2069_c04250 or sif:Sinf_0095 or coo:CCU_27490 or sga:GALLO_0085 or sif:Sinf_0094 or sif:Sinf_0280

3. Deoxyadenosine 5'-Triphosphate:Dna Deoxynucleotidyltransferase (Dna-Directed), EC 2.7.7.7
   PPi => dATP  (cytosol)
   Genes: lmay:DPV73_05570 or smiz:4412673_02076 or slu:KE3_0002 or cau:Caur_1621 or sgg:SGGBAA2069_c19210 or sif:Sinf_1482 or sif:Sinf_0753 or slu:KE3_1916 or slu:KE3_0163 or sif:Sinf_1851 or sgg:SGGBAA2069_c06130 or slu:KE3_0669 or kbs:EPA93_43445 or strn:SNAG_0859

4. Dadp Phosphotransferase, EC 2.7.4.6
   ATP + dADP <=> ADP + dATP  (cytosol)
   Genes: slu:KE3_1328

5. dATP:pyruvate 2-O-phosphotransferase, EC 2.7.1.40
   Phosphoenolpyruvate + H+ + dADP <=> Pyruvate + dATP  (cytosol)
   Genes: slu:KE3_0820

6. GTP:pyruvate 2-O-phosphotransferase, EC 2.7.1.40
   GDP + Phosphoenolpyruvate + H+ <=> Pyruvate + GTP  (cytosol)
   Genes: slu:KE3_0820

7. dATP:pyruvate O2-phosphotransferase, EC 2.7.1.40
   Phosphoenolpyruvate + H+ + dGDP <=> Pyruvate + dGTP  (cytosol)
   Genes: slu:KE3_0820

8. 2'-Deoxyguanosine 5'-triphosphate diphosphohydrolase, EC 3.6.1.-, 3.6.1.19
   H2O + dGTP => PPi + 2 H+ + dGMP  (cytosol)
   Genes: slu:KE3_1662 or ntr:B0W44_04475

9. 2'-Deoxyguanosine 5'-monophosphate phosphohydrolase, EC 3.1.3.5
   dGMP + H2O => Deoxyguanosine + Phosphate  (cytosol)
   Genes: paea:R70723_06215 or sif:Sinf_1015 or bih:BIP78_1623 or hda:BB347_09580 or cprv:CYPRO_1799 or tco:Theco_1499 or llm:llmg_0192

10. Dgmp Phosphotransferase, EC 2.7.4.12, 2.7.4.8
   ATP + H+ + dGMP <=> ADP + dGDP  (cytosol)
   Genes: sga:GALLO_0488

11. 2'-Deoxyguanosine 5'-diphosphate:oxidized-thioredoxin, EC 1.17.4.1
   GDP + trdrd <=> H2O + dGDP + trdox  (cytosol)
   Genes: sif:Sinf_0578 or slu:KE3_0650 or amt:Amet_4520 or jpo:G7058_09485

12. Dgdp Phosphotransferase, EC 2.7.4.6
   ATP + dGDP <=> ADP + dGTP  (cytosol)
   Genes: slu:KE3_1328

13. 2'-Deoxyadenosine 5'-diphosphate:oxidized-thioredoxin, EC 1.17.4.1
   ADP + trdrd <=> H2O + dADP + trdox  (cytosol)
   Genes: sif:Sinf_0578 or slu:KE3_0650 or amt:Amet_4520 or jpo:G7058_09485

14. Atp:Damp Phosphotransferase, EC 2.7.4.11, 2.7.4.3
   ATP + H+ + dAMP <=> ADP + dADP  (cytosol)
   Genes: sif:Sinf_0067

15. Deoxyguanosine 5'-Triphosphate:Dna Deoxynucleotidyltransferase (Dna-Directed), EC 2.7.7.7
   PPi => dGTP  (cytosol)
   Genes: lmay:DPV73_05570 or smiz:4412673_02076 or slu:KE3_0002 or cau:Caur_1621 or sgg:SGGBAA2069_c19210 or sif:Sinf_1482 or sif:Sinf_0753 or slu:KE3_1916 or slu:KE3_0163 or sif:Sinf_1851 or sgg:SGGBAA2069_c06130 or slu:KE3_0669 or kbs:EPA93_43445 or strn:SNAG_0859

16. Gtp Diphosphokinase, EC 2.7.6.5
   ATP + GTP <=> Guanosine 5'-triphosphate,3'-diphosphate + AMP + 2 H+  (cytosol)
   Genes: sga:GALLO_1281 or lai:LAC30SC_07970 or slu:KE3_0837 or slu:KE3_0122

17. Guanosine-5'-Triphosphate,3'-Diphosphate Pyrophosphatase, EC 3.6.1.11, 3.6.1.40
   H2O + Guanosine 5'-triphosphate,3'-diphosphate => Phosphate + H+ + Guanosine 3',5'-bis(diphosphate)  (cytosol)
   Genes: tav:G4V39_10830

18. Guanosine-3',5'-bis(diphosphate) 3'-pyrophosphohydrolase, EC 3.1.7.2
   Guanosine 3',5'-bis(diphosphate) + H2O => PPi + GDP  (cytosol)
   Genes: ral:Rumal_2551 or slu:KE3_0122

19. 5'-Nucleotidase, EC 3.1.3.5
   H2O + AMP => Adenosine + Phosphate  (cytosol)
   Genes: paea:R70723_06215 or sif:Sinf_1015 or bih:BIP78_1623 or hda:BB347_09580 or cprv:CYPRO_1799 or tco:Theco_1499 or llm:llmg_0192

20. Purine Nucleoside Phosphorylase, EC 2.4.2.1
   Phosphate + Adenosine <=> Adenine + Ribose 1-phosphate  (cytosol)
   Genes: ols:Olsu_1422 or sif:Sinf_0708 or slu:KE3_0768 or sga:GALLO_0941

21. Deoxyadenosine:orthophosphate ribosyltransferase, EC 2.4.2.1
   Adenine + deoxyribose-1-phosphate => Phosphate + Deoxyadenosine  (cytosol)
   Genes: ols:Olsu_1422 or sif:Sinf_0708 or slu:KE3_0768 or sga:GALLO_0941

22. Deoxyadenosine Aminohydrolase, EC 3.5.4.4
   H2O + H+ + Deoxyadenosine <=> NH3 + Deoxyinosine  (cytosol)
   Genes: sif:Sinf_1293

23. ATP:deoxyadenosine 5'-phosphotransferase, EC 2.7.1.76
   ATP + Deoxyadenosine <=> ADP + H+ + dAMP  (cytosol)
   Genes: lde:LDBND_2039

24. 2'-Deoxyadenosine 5'-monophosphate phosphohydrolase, EC 3.1.3.5
   dAMP + H2O => Deoxyadenosine + Phosphate  (cytosol)
   Genes: paea:R70723_06215 or sif:Sinf_1015 or bih:BIP78_1623 or hda:BB347_09580 or cprv:CYPRO_1799 or tco:Theco_1499 or llm:llmg_0192

25. ADENPRIBOSYLTRAN-RXN, EC 2.4.2.7, 2.4.2.8
   PRPP + Adenine => PPi + AMP + H+  (cytosol)
   Genes: slu:KE3_0015 or stb:SGPB_0686 or syf:Synpcc7942_2454

26. N-Ribosyladenine Ribohydrolase, EC 3.2.2.1, 3.2.2.7
   H2O + Adenosine <=> Adenine + beta-D-Ribofuranose  (cytosol)
   Genes: slu:KE3_1439

27. Inosinase, EC 3.2.2.1, 3.2.2.2
   H2O + Inosine <=> HYXN + beta-D-Ribofuranose  (cytosol)
   Genes: slu:KE3_1439

28. Inosine:Phosphate Alpha-D-Ribosyltransferase, EC 2.4.2.1, 2.4.2.15
   HYXN + Ribose 1-phosphate => Phosphate + Inosine  (cytosol)
   Genes: ols:Olsu_1422 or sif:Sinf_0708 or slu:KE3_0768 or sga:GALLO_0941

29. 5'-AMP nucleotidase, EC 3.1.3.5, 3.1.3.99
   IMP + H2O <=> Inosine + Phosphate  (cytosol)
   Genes: paea:R70723_06215 or sif:Sinf_1015 or bih:BIP78_1623 or hda:BB347_09580 or cprv:CYPRO_1799 or tco:Theco_1499 or llm:llmg_0192

30. Adenosine Deaminase, EC 3.5.4.4
   H2O + H+ + Adenosine <=> NH3 + Inosine  (cytosol)
   Genes: sif:Sinf_1293

31. Deoxyinosine:orthophosphate ribosyltransferase, EC 2.4.2.1, 2.4.2.4
   HYXN + deoxyribose-1-phosphate => Deoxyinosine + Phosphate  (cytosol)
   Genes: ols:Olsu_1422 or sif:Sinf_0708 or slu:KE3_0768 or sga:GALLO_0941

32. Hypoxanthine Phosphoribosyltransferase, EC 2.4.2.8
   PRPP + HYXN => PPi + H+ + IMP  (cytosol)
   Genes: slu:KE3_0015

33. IMP dehydrogenase, EC 1.1.1.205
   H2O + NAD + IMP <=> NADH + H+ + XMP  (cytosol)
   Genes: acf:AciM339_0729 or sgg:SGGBAA2069_c23010 or bvs:BARVI_12880

34. Xanthosine 5'-Phosphate Phosphohydrolase, EC 3.1.3.5
   XMP + H2O => Xanthosine + Phosphate  (cytosol)
   Genes: paea:R70723_06215 or sif:Sinf_1015 or bih:BIP78_1623 or hda:BB347_09580 or cprv:CYPRO_1799 or tco:Theco_1499 or llm:llmg_0192

35. RXN0-363, EC 3.2.2.1, 3.2.2.8
   H2O + Xanthosine <=> D-Ribose + XAN  (cytosol)
   Genes: slu:KE3_1439

36. Xanthosine:Orthophosphate Ribosyltransferase, EC 2.4.2.-, 2.4.2.1
   XAN + Ribose 1-phosphate => Phosphate + Xanthosine  (cytosol)
   Genes: ols:Olsu_1422 or sif:Sinf_0708 or slu:KE3_0768 or sga:GALLO_0941

37. Xmp:Pyrophosphate Phosphoribosyltransferase, EC 2.4.2.22, 2.4.2.8
   PRPP + XAN => PPi + H+ + XMP  (cytosol)
   Genes: slu:KE3_0851 or slu:KE3_0015 or ddr:Deide_04030

38. Gmp Synthetase, EC 6.3.4.1, 6.3.5.2
   ATP + NH3 + XMP => PPi + AMP + 3 H+ + GMP  (cytosol)
   Genes: slu:KE3_0926 or sga:GALLO_1050

39. 5'-AMP nucleotidase, EC 3.1.3.5
   GMP + H2O <=> Guanosine + Phosphate  (cytosol)
   Genes: paea:R70723_06215 or sif:Sinf_1015 or bih:BIP78_1623 or hda:BB347_09580 or cprv:CYPRO_1799 or tco:Theco_1499 or llm:llmg_0192

40. Guanosine ribohydrolase, EC 3.2.2.1
   H2O + Guanosine <=> Guanine + beta-D-Ribofuranose  (cytosol)
   Genes: slu:KE3_1439

41. Deoxyguanosine:orthophosphate ribosyltransferase, EC 2.4.2.1, 2.4.2.4
   Guanine + deoxyribose-1-phosphate => Phosphate + Deoxyguanosine  (cytosol)
   Genes: ols:Olsu_1422 or sif:Sinf_0708 or slu:KE3_0768 or sga:GALLO_0941

42. Purine Nucleoside Phosphorylase, EC 2.4.2.1, 2.4.2.15
   Guanine + Ribose 1-phosphate => Phosphate + Guanosine  (cytosol)
   Genes: ols:Olsu_1422 or sif:Sinf_0708 or slu:KE3_0768 or sga:GALLO_0941

43. Diphosphate 5-Phospho-Alpha-D-Ribosyltransferase, EC 2.4.2.22, 2.4.2.7, 2.4.2.8
   PRPP + Guanine => PPi + H+ + GMP  (cytosol)
   Genes: slu:KE3_0851 or slu:KE3_0015 or ddr:Deide_04030 or stb:SGPB_0686 or syf:Synpcc7942_2454

44. Guanylate Kinase, EC 2.7.4.8
   ATP + H+ + GMP <=> ADP + GDP  (cytosol)
   Genes: sga:GALLO_0488

45. Inosine-5'-Phosphate:Nadp+ Oxidoreductase (Aminating), EC 1.6.6.8, 1.7.1.7
   NADPH + 2 H+ + GMP => NADP + NH3 + IMP  (cytosol)
   Genes: slu:KE3_0850

46. ADENYLOSUCCINATE-SYNTHASE-RXN, EC 6.3.4.4
   GTP + L-Aspartate + IMP => Phosphate + GDP + 2 H+ + Adenylosuccinate  (cytosol)
   Genes: slu:KE3_1919

47. 6-N-(1,2-dicarboxyethyl)AMP AMP-lyase, EC 4.3.2.2
   Adenylosuccinate <=> AMP + Fumarate  (cytosol)
   Genes: sif:Sinf_0037

48. 6-N-(1,2-Dicarboxyethyl)Amp Amp-Lyase, EC 4.3.2.2
   SAICAR <=> AICAR + Fumarate  (cytosol)
   Genes: sif:Sinf_0037

49. 10-Formyltetrahydrofolate:5'-phosphoribosyl-5-amino-4-, EC 2.1.2.3
   10-Formyltetrahydrofolate + AICAR <=> FAICAR + Tetrahydrofolate  (cytosol)
   Genes: sif:Sinf_0032

50. Phosphoribosylglycinamide Formyltransferase, EC 2.1.2.2
   10-Formyltetrahydrofolate + GAR <=> H+ + Tetrahydrofolate + N-Formyl-GAR  (cytosol)
   Genes: sga:GALLO_0029

51. Phosphoribosylformylglycinamidine Synthase, EC 6.3.5.3
   H2O + ATP + L-Glutamine + N-Formyl-GAR => ADP + Phosphate + L-Glutamate + H+ + 5'-Phosphoribosylformylglycinamidine  (cytosol)
   Genes: sga:GALLO_0026

52. Phosphoribosylformylglycinamidine Cyclo-Ligase, EC 6.3.3.1
   5'-Phosphoribosylformylglycinamidine + ATP <=> ADP + Phosphate + H+ + AIR  (cytosol)
   Genes: clt:CM240_2724 or ruk:A4V00_16220 or bpro:PMF13cell1_05378 or sga:GALLO_0028

53. 5-Amino-1-(5-Phospho-D-Ribosyl)Imidazole:Carbon-Dioxide Ligase (Adp-Forming), EC 6.3.4.18
   AIR + ATP + H2CO3 => 5-phosphoribosyl-5-carboxyaminoimidazole + ADP + Phosphate + 2 H+  (cytosol)
   Genes: sif:Sinf_0036

54. IMP 1,2-hydrolase (decyclizing), EC 2.1.2.3, 3.5.4.10
   FAICAR => H2O + IMP  (cytosol)
   Genes: sif:Sinf_0032

55. GMP synthase, EC 6.3.5.2
   H2O + ATP + L-Glutamine + XMP => PPi + AMP + L-Glutamate + 3 H+ + GMP  (cytosol)
   Genes: slu:KE3_0926 or sga:GALLO_1050

56. Polyribonucleotide:Phosphate Guanylyltransferase, EC 2.7.7.8
   Phosphate => GDP  (cytosol)
   Genes: slu:KE3_0172 or sdq:SDSE167_0266 or sif:Sinf_0224

57. Polyribonucleotide:Phosphate Adenylyltransferase, EC 2.7.7.8
   Phosphate => ADP  (cytosol)
   Genes: slu:KE3_0172 or sdq:SDSE167_0266 or sif:Sinf_0224

58. Sulfate Adenylyltransferase, EC 2.7.7.4
   PPi + APS => Sulfate + ATP  (cytosol)
   Genes: fer:FNB15_04195 or cfm:BJL90_12025 or rpe:RPE_1761 or bvl:BF3285c1_0489 or gur:Gura_3828 or sphs:ETR14_17095

59. Adenylylsulfate Kinase, EC 2.7.1.25
   ATP + APS <=> ADP + 3-phosphoadenylylsulfate + H+  (cytosol)
   Genes: fer:FNB15_04195 or cfm:BJL90_12025 or rpe:RPE_1761 or bvl:BF3285c1_0489 or gur:Gura_3828 or sphs:ETR14_17095

60. 3.6.4.9-RXN, EC 3.6.1.15, 3.6.1.3, 3.6.1.5
   H2O + ATP => ADP + Phosphate + H+  (cytosol)
   Genes: saf:SULAZ_1426 or chg:AXF12_06605 or kur:ASO14_290 or cmq:B840_02390 or sif:Sinf_0357 or aaxa:NCTC10138_00241

61. GTP diphosphohydrolase (diphosphate-forming), EC 3.6.1.19, 3.6.1.8
   H2O + GTP => PPi + 2 H+ + GMP  (cytosol)
   Genes: slu:KE3_1662 or ntr:B0W44_04475

62. APS:ATP adenylyltransferase, EC 2.7.7.53
   ATP + APS => AppppA + Sulfate + H+  (cytosol)
   Genes: cef:CE0265

63. Bis(5'-Nucleosyl)-Tetraphosphatase (Symmetrical), EC 3.6.1.41
   H2O + AppppA <=> 2 ADP  (cytosol)
   Genes: esu:EUS_18920

64. P1,P4-Bis(5'-Adenosyl)-Tetraphosphate Adenylohydrolase, EC 3.6.1.17, 3.6.1.61
   H2O + AppppA <=> ATP + AMP + H+  (cytosol)
   Genes: abi:Aboo_0905

65. ADP:ATP adenylyltransferase, EC 2.7.7.53
   ATP + ADP => Phosphate + H+ + AppppA  (cytosol)
   Genes: cef:CE0265

66. Adenylate Cyclase, Nucleus, EC 4.6.1.1
   ATP => cAMP + PPi + H+  (cytosol)
   Genes: aba:Acid345_2395 or dfl:DFE_0830 or bof:FQV39_14950 or arp:NIES39_E02730 or msl:Msil_1887

67. Guanylate Cyclase, Nucleus, EC 4.6.1.1, 4.6.1.2
   GTP => cGMP + PPi + H+  (cytosol)
   Genes: aba:Acid345_2395 or dfl:DFE_0830 or bof:FQV39_14950 or arp:NIES39_E02730 or msl:Msil_1887

68. 5-carboxyamino-1-(5-phospho-D-ribosyl)imidazole carboxymutase, EC 5.4.99.18
   5'-Phosphoribosyl-4-carboxy-5-aminoimidazole => H+ + 5-phosphoribosyl-5-carboxyaminoimidazole  (cytosol)
   Genes: sif:Sinf_0035

69. Adenylokinase, EC 2.7.4.3
   ATP + AMP + H+ <=> 2 ADP  (cytosol)
   Genes: sif:Sinf_0067

70. Adp-Ribose Pyrophosphatase, EC 3.6.1.-, 3.6.1.13, 3.6.1.21
   ADPribose + H2O => AMP + 2 H+ + ribose-5-phosphate  (cytosol)
   Genes: sga:GALLO_1721 or carg:RSJ17_12225

71. Phosphoribosylaminoimidazole-Succinocarboxamide Synthetase, EC 6.3.2.6
   ATP + L-Aspartate + 5'-Phosphoribosyl-4-carboxy-5-aminoimidazole => SAICAR + ADP + Phosphate + 2 H+  (cytosol)
   Genes: slu:KE3_0324

72. ATP:IDP phosphotransferase, EC 2.7.4.6
   ATP + IDP <=> ADP + ITP  (cytosol)
   Genes: slu:KE3_1328

73. Inosine 5'-triphosphate pyrophosphohydrolase, EC 3.6.1.-, 3.6.1.19, 3.6.1.8
   H2O + ITP => PPi + 2 H+ + IMP  (cytosol)
   Genes: slu:KE3_1662 or ntr:B0W44_04475

74. ATP:ADP phosphatransferase
   =>
   Genes: slu:KE3_1328 Closed in the default model.

75. Gdp Phosphotransferase, EC 2.7.4.6
   ATP + GDP <=> ADP + GTP  (cytosol)
   Genes: slu:KE3_1328

76. Atp:Didp Phosphotransferase, EC 2.7.4.6
   dIDP + ATP <=> dITP + ADP  (cytosol)
   Genes: slu:KE3_1328

77. 2'-Deoxyinosine-5'-triphosphate pyrophosphohydrolase, EC 3.6.1.-, 3.6.1.19
   dITP + H2O => dIMP + PPi + 2 H+  (cytosol)
   Genes: slu:KE3_1662 or ntr:B0W44_04475

78. Glutamine Ribosylpyrophosphate 5-Phosphate Amidotransferase, EC 2.4.2.14
   H2O + L-Glutamine + PRPP => 5-Phosphoribosylamine + PPi + L-Glutamate + H+  (cytosol)
   Genes: slu:KE3_0326

79. Phosphoribosylglycinamide Synthetase, EC 6.3.4.13
   ATP + Glycine + 5-Phosphoribosylamine => ADP + Phosphate + H+ + GAR  (cytosol)
   Genes: slu:KE3_0330

80. Urate,Nadh:Oxygen Oxidoreductase (5-Hydroxyisourate Forming), EC 1.14.13.113
   Urate + NADH + O2 + H+ => 5-Hydroxyisourate + H2O + NAD  (cytosol)
   Genes: kgy:EHF36_08190

81. P1,P4-Bis(5'-nucleosyl)-tetraphosphate nucleotidohydrolase, EC 3.6.1.17
   XppppX + H2O => H+ + XMP + XTP  (cytosol)
   Genes: abi:Aboo_0905

82. XTP pyrophosphohydrolase, EC 3.6.1.-, 3.6.1.19, 3.6.1.66
   XTP + H2O => PPi + 2 H+ + XMP  (cytosol)
   Genes: slu:KE3_1662 or ntr:B0W44_04475

83. Bis(5'-Nucleosyl)-Tetraphosphatase (Asymmetrical), EC 3.6.1.17
   GppppG + H2O => GTP + H+ + GMP  (cytosol)
   Genes: abi:Aboo_0905

84. 1-(5'-Phosphoribosyl)-5-Amino-4-Imidazolecarboxamide:Pyrophosphate Phosphoribosyltransferase, EC 2.4.2.7
   5-Amino-4-imidazolecarboxyamide + PRPP => AICAR + PPi + H+  (cytosol)
   Genes: stb:SGPB_0686 or syf:Synpcc7942_2454

Subsystem: Purine metabolism